EMBL GEMs Anaerotignum propionicum DSM 1682 X2: Threonine and Lysine Metabolism
Organism: Anaerotignum propionicum DSM 1682 X2
14 reactions and 18 genes.
The model file names no subsystems; reactions are grouped by the subsystem or pathway that their identifiers have in BiGG, VMH, KEGG or MetaCyc, so a group may be only a fragment of its pathway.

1. Aspartate kinase (ASPK), EC 2.7.2.4
   L-Aspartate + ATP ⇌ 4-Phospho-L-aspartate + ADP  (cytosol)
   Genes: WP_066047435.1 or WP_066051105.1

2. Aspartate-semialdehyde dehydrogenase (ASAD), EC 1.2.1.11
   L-Aspartate 4-semialdehyde + Nicotinamide adenine dinucleotide phosphate + Phosphate ⇌ 4-Phospho-L-aspartate + H+ + Nicotinamide adenine dinucleotide phosphate - reduced  (cytosol)
   Genes: WP_066047903.1

3. L-allo-threonine dehydrogenase (ATHRDHr), EC 1.1.1.381
   L-Allo-threonine + Nicotinamide adenine dinucleotide phosphate ⇌ L-2-Amino-3-oxobutanoate + H+ + Nicotinamide adenine dinucleotide phosphate - reduced  (cytosol)

4. Homoserine dehydrogenase (NADPH) (HSDy), EC 1.1.1.3
   L-Homoserine + Nicotinamide adenine dinucleotide phosphate ⇌ L-Aspartate 4-semialdehyde + H+ + Nicotinamide adenine dinucleotide phosphate - reduced  (cytosol)
   Genes: WP_066048602.1

5. Dihydrodipicolinate synthase (DHDPS)
   L-Aspartate 4-semialdehyde + Pyruvate → 2,3-Dihydrodipicolinate + H+ + 2 H2O  (cytosol)
   Genes: WP_066047901.1 or WP_066050046.1

6. Dihydrodipicolinate reductase (NADPH) (DHDPRy), EC 1.3.1.26
   2,3-Dihydrodipicolinate + H+ + Nicotinamide adenine dinucleotide phosphate - reduced → Nicotinamide adenine dinucleotide phosphate + 2,3,4,5-Tetrahydrodipicolinate  (cytosol)
   Genes: WP_066047899.1

7. Tetrahydrodipicolinate succinylase (THDPS), EC 2.3.1.117
   H2O + Succinyl-CoA + 2,3,4,5-Tetrahydrodipicolinate → Coenzyme A + N-Succinyl-2-L-amino-6-oxoheptanedioate  (cytosol)
   Genes: WP_066053466.1

8. Succinyldiaminopimelate transaminase (SDPTA), EC 2.6.1.17
   2-Oxoglutarate + N-Succinyl-LL-2,6-diaminoheptanedioate ⇌ L-Glutamate + N-Succinyl-2-L-amino-6-oxoheptanedioate  (cytosol)
   Genes: WP_066046528.1 or WP_066048580.1

9. Homoserine kinase (HSK), EC 2.7.1.39
   ATP + L-Homoserine → ADP + H+ + O-Phospho-L-homoserine  (cytosol)
   Genes: WP_066047432.1

10. Threonine synthase (THRS), EC 4.2.3.1
   H2O + O-Phospho-L-homoserine → Phosphate + L-Threonine  (cytosol)
   Genes: WP_066047571.1

11. Succinyl-diaminopimelate desuccinylase (SDPDS), EC 3.5.1.18
   H2O + N-Succinyl-LL-2,6-diaminoheptanedioate → LL-2,6-Diaminoheptanedioate + Succinate  (cytosol)
   Genes: WP_082754296.1

12. Diaminopimelate epimerase (DAPE), EC 5.1.1.7
   LL-2,6-Diaminoheptanedioate ⇌ Meso-2,6-Diaminoheptanedioate  (cytosol)
   Genes: WP_066052280.1

13. Diaminopimelate decarboxylase (DAPDC), EC 4.1.1.20
   Meso-2,6-Diaminoheptanedioate + H+ → CO2 + L-Lysine  (cytosol)
   Genes: WP_066051542.1 or WP_082754374.1

14. Lysine decarboxylase (LYSDC), EC 4.1.1.18
   H+ + L-Lysine → 1,5-Diaminopentane + CO2  (cytosol)
   Genes: WP_066053380.1 or WP_066053934.1